Tetrahydrobiopterin metabolism in Escherichia coli O55 H7 str USDA 5905
Subsystem of AGORA2 Escherichia coli O55 H7 str USDA 5905, a genome-scale metabolic model of Escherichia coli O55 H7 str USDA 5905, version 2.01. It holds 3 reactions and 2 genes.

1. 6, 7-Dihydropteridine Reductase, EC 1.5.1.34
   6,7-dihydrobiopterin + H+ + NADH => NAD+ + 5,6,7,8-tetrahydrobiopterin  (cytosol)
   Genes: L241_RS06275
   MetaNetX MNXR97436

2. GTP Cyclohydrolase I, EC 3.5.4.16
   GTP + H2O => 7,8-dihydroneopterin 3-triphosphate(4-) + Formate + H+  (cytosol)
   Genes: 926030.3.456_1.peg
   Rhea 17476; KEGG R00424; MetaNetX MNXR100453

3. NADPH:6, 7-Dihydropteridine Oxidoreductase Ec:1.5.1.34
   6,7-dihydrobiopterin + H+ + NADPH => NADP+ + 5,6,7,8-tetrahydrobiopterin  (cytosol)
   Genes: L241_RS06275
   MetaNetX MNXR105334